Transport, periplasmatic in Escherichia coli 2756500 (part 1 of 6)
Subsystem of AGORA2 Escherichia coli 2756500, a genome-scale metabolic model of Escherichia coli 2756500, version 2.01. It holds 1162 reactions.

- 1,5-Diaminopentane [extracellular space] <=> 1,5-Diaminopentane [periplasm]. 1,5-Diaminopentane diffusion extracellular to periplasm, no gene assigned.
- 1,5-Diaminopentane [cytosol] + proton [periplasm] + L-lysine [periplasm] <=> 1,5-Diaminopentane [periplasm] + proton [cytosol] + L-lysine [cytosol]. Lysine/Cadaverine antiporter, periplasmatic, no gene assigned.
- proton [periplasm] + L-lysine [periplasm] <=> proton [cytosol] + L-lysine [cytosol]. L-lysine reversible transport via proton symport, periplasmatic, no gene assigned.
- proton [periplasm] + L-lysine [cytosol] => proton [cytosol] + L-lysine [periplasm]. L-lysine transport out via proton antiport (cytoplasm to extracellular), periplasmatic, no gene assigned.
- L-lysine [extracellular space] <=> L-lysine [periplasm]. L-lysine diffusion extracellular to periplasm, no gene assigned.
- 1,5-Diaminopentane [cytosol] => 1,5-Diaminopentane [periplasm]. 1,5-Diaminopentane (cadaverine) export, periplasmatic, no gene assigned.
- 1-hydroxy S-ibuprofen-glucuronide [extracellular space] <=> 1-hydroxy S-ibuprofen-glucuronide [periplasm]. 1-hydroxy S-ibuprofen-glucuronide diffusion extracellular to periplasm, no gene assigned.
- 1-hydroxy S-ibuprofen-glucuronide [periplasm] + proton [periplasm] => 1-hydroxy S-ibuprofen-glucuronide [cytosol] + proton [cytosol]. Glucuronate transport in via proton symport (in),1-hydroxy S-ibuprofen-glucuronide, periplasmatic, no gene assigned.
- 1-hydroxy S-ibuprofen [cytosol] => 1-hydroxy S-ibuprofen [periplasm]. beta-glucuronidase reaction product export,1-hydroxy S-ibuprofen, periplasmatic, no gene assigned.
- 1-hydroxy S-ibuprofen [extracellular space] <=> 1-hydroxy S-ibuprofen [periplasm]. 1-hydroxy S-ibuprofen diffusion extracellular to periplasm, no gene assigned.
- 1-OH-midazolam-glucuronide [extracellular space] <=> 1-OH-midazolam-glucuronide [periplasm]. 1-OH-midazolam-glucuronide diffusion extracellular to periplasm, no gene assigned.
- 1-OH-midazolam-glucuronide [periplasm] + proton [periplasm] => 1-OH-midazolam-glucuronide [cytosol] + proton [cytosol]. Glucuronate transport in via proton symport 1-OH-midazolam-glucuronide, periplasmatic, no gene assigned.
- 1-OH-midazolam [cytosol] => 1-OH-midazolam [periplasm]. beta-glucuronidase reaction product export 1-OH-midazolam, periplasmatic, no gene assigned.
- 1-OH-midazolam [extracellular space] <=> 1-OH-midazolam [periplasm]. 1-OH-midazolam diffusion extracellular to periplasm, no gene assigned.
- 2-Dehydro-3-deoxy-D-gluconate [extracellular space] <=> 2-Dehydro-3-deoxy-D-gluconate [periplasm]. 2-Dehydro-3-deoxy-D-gluconate diffusion extracellular to periplasm, no gene assigned.
- 2-Dehydro-3-deoxy-D-gluconate [periplasm] + proton [periplasm] <=> 2-Dehydro-3-deoxy-D-gluconate [cytosol] + proton [cytosol]. 2-dehydro-3-deoxy-D-gluconate transport via proton symport, reversible, periplasmatic, no gene assigned.
- 2-Demethylmenaquinone 8 [extracellular space] <=> 2-Demethylmenaquinone 8 [periplasm]. 2-Demethylmenaquinone 8 diffusion extracellular to periplasm, no gene assigned.
- 2-Demethylmenaquinone 8 [periplasm] + ATP [cytosol] + Water [cytosol] => 2-Demethylmenaquinone 8 [cytosol] + ADP [cytosol] + proton [cytosol] + hydrogenphosphate [cytosol]. 2-Demethylmenaquinone 8 uptake via ABC transporter, periplasmatic, no gene assigned.
- 2-hydroxy-atorvastatin-acyl-glucuronide [extracellular space] <=> 2-hydroxy-atorvastatin-acyl-glucuronide [periplasm]. 2-hydroxy-atorvastatin-acyl-glucuronide diffusion extracellular to periplasm, no gene assigned.
- 2-hydroxy-atorvastatin-acyl-glucuronide [periplasm] + proton [periplasm] => 2-hydroxy-atorvastatin-acyl-glucuronide [cytosol] + proton [cytosol]. Glucuronate transport in via proton symport 2-hydroxy-atorvastatin-acyl-glucuronide, periplasmatic, no gene assigned.
- 2-hydroxy-atorvastatin-acid / ortho-hydroxy-atorvastatin acid [cytosol] => 2-hydroxy-atorvastatin-acid / ortho-hydroxy-atorvastatin acid [periplasm]. beta-glucuronidase reaction product export 2-hydroxy-atorvastatin-acid / ortho-hydroxy-atorvastatin acid, periplasmatic, no gene assigned.
- 2-hydroxy-atorvastatin-acid / ortho-hydroxy-atorvastatin acid [extracellular space] <=> 2-hydroxy-atorvastatin-acid / ortho-hydroxy-atorvastatin acid [periplasm]. 2-hydroxy-atorvastatin-acid / ortho-hydroxy-atorvastatin acid diffusion extracellular to periplasm, no gene assigned.
- 2-hydroxy-atorvastatin-lactone-glucuronide [extracellular space] <=> 2-hydroxy-atorvastatin-lactone-glucuronide [periplasm]. 2-hydroxy-atorvastatin-lactone-glucuronide diffusion extracellular to periplasm, no gene assigned.
- 2-hydroxy-atorvastatin-lactone-glucuronide [periplasm] + proton [periplasm] => 2-hydroxy-atorvastatin-lactone-glucuronide [cytosol] + proton [cytosol]. Glucuronate transport in via proton symport 2-hydroxy-atorvastatin-lactone-glucuronide, periplasmatic, no gene assigned.
- 2-hydroxy-atorvastatin-lactone / ortho-hydroxy-atorvastatin lactone [cytosol] => 2-hydroxy-atorvastatin-lactone / ortho-hydroxy-atorvastatin lactone [periplasm]. beta-glucuronidase reaction product export 2-hydroxy-atorvastatin-lactone / ortho-hydroxy-atorvastatin lactone, periplasmatic, no gene assigned.
- 2-hydroxy-atorvastatin-lactone / ortho-hydroxy-atorvastatin lactone [extracellular space] <=> 2-hydroxy-atorvastatin-lactone / ortho-hydroxy-atorvastatin lactone [periplasm]. 2-hydroxy-atorvastatin-lactone / ortho-hydroxy-atorvastatin lactone diffusion extracellular to periplasm, no gene assigned.
- 2-hydroxy S-ibuprofen-glucuronide [extracellular space] <=> 2-hydroxy S-ibuprofen-glucuronide [periplasm]. 2-hydroxy S-ibuprofen-glucuronide diffusion extracellular to periplasm, no gene assigned.
- 2-hydroxy S-ibuprofen-glucuronide [periplasm] + proton [periplasm] => 2-hydroxy S-ibuprofen-glucuronide [cytosol] + proton [cytosol]. Glucuronate transport in via proton symport (in),2-hydroxy S-ibuprofen-glucuronide, periplasmatic, no gene assigned.
- 2-hydroxy-S-ibuprofen [cytosol] => 2-hydroxy-S-ibuprofen [periplasm]. beta-glucuronidase reaction product export,2-hydroxy-S-ibuprofen, periplasmatic, no gene assigned.
- 2-hydroxy-S-ibuprofen [extracellular space] <=> 2-hydroxy-S-ibuprofen [periplasm]. 2-hydroxy-S-ibuprofen diffusion extracellular to periplasm, no gene assigned.
- 2-Hydroxyphenylacetate [extracellular space] <=> 2-Hydroxyphenylacetate [periplasm]. 2-Hydroxyphenylacetate diffusion extracellular to periplasm, no gene assigned.
- 2-Hydroxyphenylacetate [periplasm] + proton [periplasm] <=> 2-Hydroxyphenylacetate [cytosol] + proton [cytosol]. 2-Hydroxyphenylacetate transport in via proton symport reversible, periplasmatic, no gene assigned.
- 2-Oxobutanoate [extracellular space] <=> 2-Oxobutanoate [periplasm]. 2-Oxobutanoate diffusion extracellular to periplasm, no gene assigned.
- 2-Oxobutanoate [periplasm] + proton [periplasm] <=> 2-Oxobutanoate [cytosol] + proton [cytosol]. 2-Oxobutanoate transport via proton symport, reversible, periplasmatic, no gene assigned.
- 2-Hydroxy Carbamazepine Glucuronide [extracellular space] <=> 2-Hydroxy Carbamazepine Glucuronide [periplasm]. 2-Hydroxy Carbamazepine Glucuronide diffusion extracellular to periplasm, no gene assigned.
- 2-Hydroxy Carbamazepine Glucuronide [periplasm] + proton [periplasm] => 2-Hydroxy Carbamazepine Glucuronide [cytosol] + proton [cytosol]. Glucuronate transport in via proton symport 2-Hydroxy Carbamazepine Glucuronide, periplasmatic, no gene assigned.
- 2-Hydroxycarbamazepine [cytosol] => 2-Hydroxycarbamazepine [periplasm]. beta-glucuronidase reaction product export 2-Hydroxycarbamazepine, periplasmatic, no gene assigned.
- 2-Hydroxycarbamazepine [extracellular space] <=> 2-Hydroxycarbamazepine [periplasm]. 2-Hydroxycarbamazepine diffusion extracellular to periplasm, no gene assigned.
- 2-Hydroxymetronidazole Glucuronide [extracellular space] <=> 2-Hydroxymetronidazole Glucuronide [periplasm]. 2-Hydroxymetronidazole Glucuronide diffusion extracellular to periplasm, no gene assigned.
- 2-Hydroxymetronidazole Glucuronide [periplasm] + proton [periplasm] => 2-Hydroxymetronidazole Glucuronide [cytosol] + proton [cytosol]. Glucuronate transport in via proton symport 2-Hydroxymetronidazole Glucuronide, periplasmatic, no gene assigned.
- 2-Hydroxymetronidazole [cytosol] => 2-Hydroxymetronidazole [periplasm]. beta-glucuronidase reaction product export 2-Hydroxymetronidazole, periplasmatic, no gene assigned.
- 2-Hydroxymetronidazole [extracellular space] <=> 2-Hydroxymetronidazole [periplasm]. 2-Hydroxymetronidazole diffusion extracellular to periplasm, no gene assigned.
- (3,4-dihydroxyphenyl)acetate [extracellular space] <=> (3,4-dihydroxyphenyl)acetate [periplasm]. (3,4-dihydroxyphenyl)acetate diffusion extracellular to periplasm, no gene assigned.
- (3,4-dihydroxyphenyl)acetate [periplasm] + proton [periplasm] <=> (3,4-dihydroxyphenyl)acetate [cytosol] + proton [cytosol]. (3,4-dihydroxyphenyl)acetate transport in via proton symport reversible, periplasmatic, no gene assigned.
- L-dopa [extracellular space] <=> L-dopa [periplasm]. L-dopa diffusion extracellular to periplasm, no gene assigned.
- L-dopa [periplasm] + Dopamine [cytosol] <=> L-dopa [cytosol] + Dopamine [periplasm]. L-Dopa/Dopamine antiport, periplasmatic, no gene assigned.
- Dopamine [extracellular space] <=> Dopamine [periplasm]. Dopamine diffusion extracellular to periplasm, no gene assigned.
- 3-hydroxy S-ibuprofen-glucuronide [extracellular space] <=> 3-hydroxy S-ibuprofen-glucuronide [periplasm]. 3-hydroxy S-ibuprofen-glucuronide diffusion extracellular to periplasm, no gene assigned.
- 3-hydroxy S-ibuprofen-glucuronide [periplasm] + proton [periplasm] => 3-hydroxy S-ibuprofen-glucuronide [cytosol] + proton [cytosol]. Glucuronate transport in via proton symport (in),3-hydroxy S-ibuprofen-glucuronide, periplasmatic, no gene assigned.
- 3-hydroxy S-ibuprofen [cytosol] => 3-hydroxy S-ibuprofen [periplasm]. beta-glucuronidase reaction product export,3-hydroxy S-ibuprofen, periplasmatic, no gene assigned.
- 3-hydroxy S-ibuprofen [extracellular space] <=> 3-hydroxy S-ibuprofen [periplasm]. 3-hydroxy S-ibuprofen diffusion extracellular to periplasm, no gene assigned.
- 3-Hydroxyphenylacetate [extracellular space] <=> 3-Hydroxyphenylacetate [periplasm]. 3-Hydroxyphenylacetate diffusion extracellular to periplasm, no gene assigned.
- 3-Hydroxyphenylacetate [periplasm] + proton [periplasm] <=> 3-Hydroxyphenylacetate [cytosol] + proton [cytosol]. 3-Hydroxyphenylacetate transport in via proton symport reversible, periplasmatic, no gene assigned.
- 3-methoxy-acetaminophen [cytosol] => 3-methoxy-acetaminophen [periplasm]. beta-glucuronidase reaction product export 3-methoxy-acetaminophen, periplasmatic, no gene assigned.
- 3-methoxy-acetaminophen [extracellular space] <=> 3-methoxy-acetaminophen [periplasm]. 3-methoxy-acetaminophen diffusion extracellular to periplasm, no gene assigned.
- 3-Hydroxy Carbamazepine Glucuronide [extracellular space] <=> 3-Hydroxy Carbamazepine Glucuronide [periplasm]. 3-Hydroxy Carbamazepine Glucuronide diffusion extracellular to periplasm, no gene assigned.
- 3-Hydroxy Carbamazepine Glucuronide [periplasm] + proton [periplasm] => 3-Hydroxy Carbamazepine Glucuronide [cytosol] + proton [cytosol]. Glucuronate transport in via proton symport 3-Hydroxy Carbamazepine Glucuronide, periplasmatic, no gene assigned.
- 3-Hydroxycarbamazepine [cytosol] => 3-Hydroxycarbamazepine [periplasm]. beta-glucuronidase reaction product export 3-Hydroxycarbamazepine, periplasmatic, no gene assigned.
- 3-Hydroxycarbamazepine [extracellular space] <=> 3-Hydroxycarbamazepine [periplasm]. 3-Hydroxycarbamazepine diffusion extracellular to periplasm, no gene assigned.
- 3-Hydroxydesloratadine Glucuronide [extracellular space] <=> 3-Hydroxydesloratadine Glucuronide [periplasm]. 3-Hydroxydesloratadine Glucuronide diffusion extracellular to periplasm, no gene assigned.
- 3-Hydroxydesloratadine Glucuronide [periplasm] + proton [periplasm] => 3-Hydroxydesloratadine Glucuronide [cytosol] + proton [cytosol]. Glucuronate transport in via proton symport 3-Hydroxydesloratadine Glucuronide, periplasmatic, no gene assigned.
- 3-Hydroxydesloratadine [cytosol] => 3-Hydroxydesloratadine [periplasm]. beta-glucuronidase reaction product export 3-Hydroxydesloratadine, periplasmatic, no gene assigned.
- 3-Hydroxydesloratadine [extracellular space] <=> 3-Hydroxydesloratadine [periplasm]. 3-Hydroxydesloratadine diffusion extracellular to periplasm, no gene assigned.
- 3-Hydroxy N-Desethylamiodarone Glucuronide (3-Hydroxy_MDEA_Glc) (M15) [extracellular space] <=> 3-Hydroxy N-Desethylamiodarone Glucuronide (3-Hydroxy_MDEA_Glc) (M15) [periplasm]. 3-Hydroxy N-Desethylamiodarone Glucuronide (3-Hydroxy_MDEA_Glc) (M15) diffusion extracellular to periplasm, no gene assigned.
- 3-Hydroxy N-Desethylamiodarone Glucuronide (3-Hydroxy_MDEA_Glc) (M15) [periplasm] + proton [periplasm] => 3-Hydroxy N-Desethylamiodarone Glucuronide (3-Hydroxy_MDEA_Glc) (M15) [cytosol] + proton [cytosol]. Glucuronate transport in via proton symport 3-Hydroxy N-Desethylamiodarone Glucuronide (3-Hydroxy_MDEA_Glc) (M15), periplasmatic, no gene assigned.
- 3-Hydroxy N-Desethylamiodarone (3-Hydroxy_MDEA) (M8) [cytosol] => 3-Hydroxy N-Desethylamiodarone (3-Hydroxy_MDEA) (M8) [periplasm]. beta-glucuronidase reaction product export 3-Hydroxy N-Desethylamiodarone (3-Hydroxy_MDEA) (M8), periplasmatic, no gene assigned.
- 3-Hydroxy N-Desethylamiodarone (3-Hydroxy_MDEA) (M8) [extracellular space] <=> 3-Hydroxy N-Desethylamiodarone (3-Hydroxy_MDEA) (M8) [periplasm]. 3-Hydroxy N-Desethylamiodarone (3-Hydroxy_MDEA) (M8) diffusion extracellular to periplasm, no gene assigned.
- 3-Hydroxymorphinan O-Glucuronide [extracellular space] <=> 3-Hydroxymorphinan O-Glucuronide [periplasm]. 3-Hydroxymorphinan O-Glucuronide diffusion extracellular to periplasm, no gene assigned.
- 3-Hydroxymorphinan O-Glucuronide [periplasm] + proton [periplasm] => 3-Hydroxymorphinan O-Glucuronide [cytosol] + proton [cytosol]. Glucuronate transport in via proton symport 3-Hydroxymorphinan O-Glucuronide, periplasmatic, no gene assigned.
- 3-Hydroxymorphinan [cytosol] => 3-Hydroxymorphinan [periplasm]. beta-glucuronidase reaction product export 3-Hydroxymorphinan, periplasmatic, no gene assigned.
- 3-Hydroxymorphinan [extracellular space] <=> 3-Hydroxymorphinan [periplasm]. 3-Hydroxymorphinan diffusion extracellular to periplasm, no gene assigned.
- 4-Aminobutanoate [extracellular space] <=> 4-Aminobutanoate [periplasm]. 4-Aminobutanoate diffusion extracellular to periplasm, no gene assigned.
- 4-Aminobutanoate [periplasm] + proton [periplasm] => 4-Aminobutanoate [cytosol] + proton [cytosol]. 4-aminobutyrate reversible transport in via proton symport, irreversible, periplasmatic, no gene assigned.
- 4-Aminobutanoate [cytosol] + L-glutamate [periplasm] <=> 4-Aminobutanoate [periplasm] + L-glutamate [cytosol]. 4-aminobutyrate/glutamate antiport, periplasmatic, no gene assigned.
- 4-Aminobenzoate [extracellular space] <=> 4-Aminobenzoate [periplasm]. 4-Aminobenzoate diffusion extracellular to periplasm, no gene assigned.
- 4-Aminobenzoate [periplasm] + proton [periplasm] => 4-Aminobenzoate [cytosol] + proton [cytosol]. 4-aminobenzoic acid transport via proton symport, periplasmatic, no gene assigned.
- 4-Dehydroxytempol 1-O-Glucuronide [extracellular space] <=> 4-Dehydroxytempol 1-O-Glucuronide [periplasm]. 4-Dehydroxytempol 1-O-Glucuronide diffusion extracellular to periplasm, no gene assigned.
- 4-Dehydroxytempol 1-O-Glucuronide [periplasm] + proton [periplasm] => 4-Dehydroxytempol 1-O-Glucuronide [cytosol] + proton [cytosol]. Glucuronate transport in via proton symport 4-Dehydroxytempol 1-O-Glucuronide, periplasmatic, no gene assigned.
- 4-Dehydroxytempol [cytosol] => 4-Dehydroxytempol [periplasm]. beta-glucuronidase reaction product export 4-Dehydroxytempol, periplasmatic, no gene assigned.
- 4-Dehydroxytempol [extracellular space] <=> 4-Dehydroxytempol [periplasm]. 4-Dehydroxytempol diffusion extracellular to periplasm, no gene assigned.
- 4-OH-midazolam-glucuronide [extracellular space] <=> 4-OH-midazolam-glucuronide [periplasm]. 4-OH-midazolam-glucuronide diffusion extracellular to periplasm, no gene assigned.
- 4-OH-midazolam-glucuronide [periplasm] + proton [periplasm] => 4-OH-midazolam-glucuronide [cytosol] + proton [cytosol]. Glucuronate transport in via proton symport 4-OH-midazolam-glucuronide, periplasmatic, no gene assigned.
- (4-hydroxyphenyl)acetaldehyde [extracellular space] <=> (4-hydroxyphenyl)acetaldehyde [periplasm]. (4-hydroxyphenyl)acetaldehyde diffusion extracellular to periplasm, no gene assigned.
- (4-hydroxyphenyl)acetaldehyde [periplasm] + proton [periplasm] <=> (4-hydroxyphenyl)acetaldehyde [cytosol] + proton [cytosol]. (4-hydroxyphenyl)acetaldehyde transport in via proton symport reversible, periplasmatic, no gene assigned.
- 4-OH-midazolam [cytosol] => 4-OH-midazolam [periplasm]. beta-glucuronidase reaction product export 4-OH-midazolam, periplasmatic, no gene assigned.
- 4-OH-midazolam [extracellular space] <=> 4-OH-midazolam [periplasm]. 4-OH-midazolam diffusion extracellular to periplasm, no gene assigned.
- 4-Hydroxydiclofenac Glucuronide [extracellular space] <=> 4-Hydroxydiclofenac Glucuronide [periplasm]. 4-Hydroxydiclofenac Glucuronide diffusion extracellular to periplasm, no gene assigned.
- 4-Hydroxydiclofenac Glucuronide [periplasm] + proton [periplasm] => 4-Hydroxydiclofenac Glucuronide [cytosol] + proton [cytosol]. Glucuronate transport in via proton symport 4-Hydroxydiclofenac Glucuronide, periplasmatic, no gene assigned.
- 4-Hydroxydiclofenac [cytosol] => 4-Hydroxydiclofenac [periplasm]. beta-glucuronidase reaction product export 4-Hydroxydiclofenac, periplasmatic, no gene assigned.
- 4-Hydroxydiclofenac [extracellular space] <=> 4-Hydroxydiclofenac [periplasm]. 4-Hydroxydiclofenac diffusion extracellular to periplasm, no gene assigned.
- 4-Hydroxybenzyl Ketoprofen Glucuronide [extracellular space] <=> 4-Hydroxybenzyl Ketoprofen Glucuronide [periplasm]. 4-Hydroxybenzyl Ketoprofen Glucuronide diffusion extracellular to periplasm, no gene assigned.
- 4-Hydroxybenzyl Ketoprofen Glucuronide [periplasm] + proton [periplasm] => 4-Hydroxybenzyl Ketoprofen Glucuronide [cytosol] + proton [cytosol]. Glucuronate transport in via proton symport 4-Hydroxybenzyl Ketoprofen Glucuronide, periplasmatic, no gene assigned.
- 4-Hydroxybenzyl Ketoprofen [cytosol] => 4-Hydroxybenzyl Ketoprofen [periplasm]. beta-glucuronidase reaction product export 4-Hydroxybenzyl Ketoprofen, periplasmatic, no gene assigned.
- 4-Hydroxybenzyl Ketoprofen [extracellular space] <=> 4-Hydroxybenzyl Ketoprofen [periplasm]. 4-Hydroxybenzyl Ketoprofen diffusion extracellular to periplasm, no gene assigned.
- 4-Hydroxy Levamisole Glucuronide [extracellular space] <=> 4-Hydroxy Levamisole Glucuronide [periplasm]. 4-Hydroxy Levamisole Glucuronide diffusion extracellular to periplasm, no gene assigned.
- 4-Hydroxy Levamisole Glucuronide [periplasm] + proton [periplasm] => 4-Hydroxy Levamisole Glucuronide [cytosol] + proton [cytosol]. Glucuronate transport in via proton symport 4-Hydroxy Levamisole Glucuronide, periplasmatic, no gene assigned.
- 4-Hydroxy Levamisole (M1) [cytosol] => 4-Hydroxy Levamisole (M1) [periplasm]. beta-glucuronidase reaction product export 4-Hydroxy Levamisole (M1), periplasmatic, no gene assigned.
- 4-Hydroxy Levamisole (M1) [extracellular space] <=> 4-Hydroxy Levamisole (M1) [periplasm]. 4-Hydroxy Levamisole (M1) diffusion extracellular to periplasm, no gene assigned.
- 4-Hydroxymethamphetamine Glucuronide [extracellular space] <=> 4-Hydroxymethamphetamine Glucuronide [periplasm]. 4-Hydroxymethamphetamine Glucuronide diffusion extracellular to periplasm, no gene assigned.
- 4-Hydroxymethamphetamine Glucuronide [periplasm] + proton [periplasm] => 4-Hydroxymethamphetamine Glucuronide [cytosol] + proton [cytosol]. Glucuronate transport in via proton symport 4-Hydroxymethamphetamine Glucuronide, periplasmatic, no gene assigned.
- 4-Hydroxymethamphetamine [cytosol] => 4-Hydroxymethamphetamine [periplasm]. beta-glucuronidase reaction product export 4-Hydroxymethamphetamine, periplasmatic, no gene assigned.
- 4-Hydroxymethamphetamine [extracellular space] <=> 4-Hydroxymethamphetamine [periplasm]. 4-Hydroxymethamphetamine diffusion extracellular to periplasm, no gene assigned.
- 4-Hydroxypropranolol Glucuronide [extracellular space] <=> 4-Hydroxypropranolol Glucuronide [periplasm]. 4-Hydroxypropranolol Glucuronide diffusion extracellular to periplasm, no gene assigned.
- 4-Hydroxypropranolol Glucuronide [periplasm] + proton [periplasm] => 4-Hydroxypropranolol Glucuronide [cytosol] + proton [cytosol]. Glucuronate transport in via proton symport 4-Hydroxypropranolol Glucuronide, periplasmatic, no gene assigned.
- 4-Hydroxypropanolol [cytosol] => 4-Hydroxypropanolol [periplasm]. beta-glucuronidase reaction product export 4-Hydroxypropanolol, periplasmatic, no gene assigned.
- 4-Hydroxypropanolol [extracellular space] <=> 4-Hydroxypropanolol [periplasm]. 4-Hydroxypropanolol diffusion extracellular to periplasm, no gene assigned.
- 4-Hydroxy Triazolam Glucuronide [extracellular space] <=> 4-Hydroxy Triazolam Glucuronide [periplasm]. 4-Hydroxy Triazolam Glucuronide diffusion extracellular to periplasm, no gene assigned.
- 4-Hydroxy Triazolam Glucuronide [periplasm] + proton [periplasm] => 4-Hydroxy Triazolam Glucuronide [cytosol] + proton [cytosol]. Glucuronate transport in via proton symport 4-Hydroxy Triazolam Glucuronide, periplasmatic, no gene assigned.
- 4-Hydroxytriazolam [cytosol] => 4-Hydroxytriazolam [periplasm]. beta-glucuronidase reaction product export 4-Hydroxytriazolam, periplasmatic, no gene assigned.
- 4-Hydroxytriazolam [extracellular space] <=> 4-Hydroxytriazolam [periplasm]. 4-Hydroxytriazolam diffusion extracellular to periplasm, no gene assigned.
- 4-Hydroxyvoriconazole Glucuronide [extracellular space] <=> 4-Hydroxyvoriconazole Glucuronide [periplasm]. 4-Hydroxyvoriconazole Glucuronide diffusion extracellular to periplasm, no gene assigned.
- 4-Hydroxyvoriconazole Glucuronide [periplasm] + proton [periplasm] => 4-Hydroxyvoriconazole Glucuronide [cytosol] + proton [cytosol]. Glucuronate transport in via proton symport 4-Hydroxyvoriconazole Glucuronide, periplasmatic, no gene assigned.
- 4-Hydroxyvoriconazole [cytosol] => 4-Hydroxyvoriconazole [periplasm]. beta-glucuronidase reaction product export 4-Hydroxyvoriconazole, periplasmatic, no gene assigned.
- 4-Hydroxyvoriconazole [extracellular space] <=> 4-Hydroxyvoriconazole [periplasm]. 4-Hydroxyvoriconazole diffusion extracellular to periplasm, no gene assigned.
- 5-Aminosalicylic Acid (Mesalamine) [extracellular space] <=> 5-Aminosalicylic Acid (Mesalamine) [periplasm]. 5-aminosalicylic acid (Mesalamine) diffusion extracellular to periplasm, no gene assigned.
- 5-Aminosalicylic Acid (Mesalamine) [periplasm] <=> 5-Aminosalicylic Acid (Mesalamine) [cytosol]. 5-aminosalicylic acid permease, periplasmatic, no gene assigned.
- 5-Fluorouracil [extracellular space] <=> 5-Fluorouracil [periplasm]. 5-Fluorouracil diffusion extracellular to periplasm, no gene assigned.
- 5-Fluorouracil [periplasm] <=> 5-Fluorouracil [cytosol]. 5-Fluorouracil transport via Faciliated Diffusion, periplasmatic, no gene assigned.
- 5-Methyltetrahydrofolate [extracellular space] <=> 5-Methyltetrahydrofolate [periplasm]. 5-Methyltetrahydrofolate diffusion extracellular to periplasm, no gene assigned.
- 5-hydroxy-fluvastatin-glucuronide [extracellular space] <=> 5-hydroxy-fluvastatin-glucuronide [periplasm]. 5-hydroxy-fluvastatin-glucuronide diffusion extracellular to periplasm, no gene assigned.
- 5-hydroxy-fluvastatin-glucuronide [periplasm] + proton [periplasm] => 5-hydroxy-fluvastatin-glucuronide [cytosol] + proton [cytosol]. Glucuronate transport in via proton symport 5-hydroxy-fluvastatin-glucuronide, periplasmatic, no gene assigned.
- 5-hydroxy-fluvastatin [cytosol] => 5-hydroxy-fluvastatin [periplasm]. beta-glucuronidase reaction product export 5-hydroxy-fluvastatin, periplasmatic, no gene assigned.
- 5-hydroxy-fluvastatin [extracellular space] <=> 5-hydroxy-fluvastatin [periplasm]. 5-hydroxy-fluvastatin diffusion extracellular to periplasm, no gene assigned.
- 5-Hydroxy-Sulfapyridine-O-Glucuronide [extracellular space] <=> 5-Hydroxy-Sulfapyridine-O-Glucuronide [periplasm]. 5-Hydroxy-Sulfapyridine-O-Glucuronide diffusion extracellular to periplasm, no gene assigned.
- 5-Hydroxy-Sulfapyridine-O-Glucuronide [periplasm] + proton [periplasm] => 5-Hydroxy-Sulfapyridine-O-Glucuronide [cytosol] + proton [cytosol]. Glucuronate transport in via proton symport 5-Hydroxy-Sulfapyridine-O-Glucuronide, periplasmatic, no gene assigned.
- 5-Hydroxy-Sulfapyridine [cytosol] => 5-Hydroxy-Sulfapyridine [periplasm]. beta-glucuronidase reaction product export 5-Hydroxy-Sulfapyridine, periplasmatic, no gene assigned.
- 5-Hydroxy-Sulfapyridine [extracellular space] <=> 5-Hydroxy-Sulfapyridine [periplasm]. 5-Hydroxy-Sulfapyridine diffusion extracellular to periplasm, no gene assigned.
- 6-beta-OH-gliclazide-glucuronide [extracellular space] <=> 6-beta-OH-gliclazide-glucuronide [periplasm]. 6-beta-OH-gliclazide-glucuronide diffusion extracellular to periplasm, no gene assigned.
- 6-beta-OH-gliclazide-glucuronide [periplasm] + proton [periplasm] => 6-beta-OH-gliclazide-glucuronide [cytosol] + proton [cytosol]. Glucuronate transport in via proton symport 6-beta-OH-gliclazide-glucuronide, periplasmatic, no gene assigned.
- 6-beta-OH-gliclazide [cytosol] => 6-beta-OH-gliclazide [periplasm]. beta-glucuronidase reaction product export 6-beta-OH-gliclazide, periplasmatic, no gene assigned.
- 6-beta-OH-gliclazide [extracellular space] <=> 6-beta-OH-gliclazide [periplasm]. 6-beta-OH-gliclazide diffusion extracellular to periplasm, no gene assigned.
- 6-hydroxy-fluvastatin-glucuronide [extracellular space] <=> 6-hydroxy-fluvastatin-glucuronide [periplasm]. 6-hydroxy-fluvastatin-glucuronide diffusion extracellular to periplasm, no gene assigned.
- 6-hydroxy-fluvastatin-glucuronide [periplasm] + proton [periplasm] => 6-hydroxy-fluvastatin-glucuronide [cytosol] + proton [cytosol]. Glucuronate transport in via proton symport 6-hydroxy-fluvastatin-glucuronide, periplasmatic, no gene assigned.
- 6-hydroxy-fluvastatin [cytosol] => 6-hydroxy-fluvastatin [periplasm]. beta-glucuronidase reaction product export 6-hydroxy-fluvastatin, periplasmatic, no gene assigned.
- 6-hydroxy-fluvastatin [extracellular space] <=> 6-hydroxy-fluvastatin [periplasm]. 6-hydroxy-fluvastatin diffusion extracellular to periplasm, no gene assigned.
- 7-Aminoclonazepam [extracellular space] <=> 7-Aminoclonazepam [periplasm]. 7-Aminoclonazepam diffusion extracellular to periplasm, no gene assigned.
- 7-beta-OH-gliclazide-glucuronide [extracellular space] <=> 7-beta-OH-gliclazide-glucuronide [periplasm]. 7-beta-OH-gliclazide-glucuronide diffusion extracellular to periplasm, no gene assigned.
- 7-beta-OH-gliclazide-glucuronide [periplasm] + proton [periplasm] => 7-beta-OH-gliclazide-glucuronide [cytosol] + proton [cytosol]. Glucuronate transport in via proton symport (in),7-beta-OH-gliclazide-glucuronide, periplasmatic, no gene assigned.
- 7-beta-OH-gliclazide [cytosol] => 7-beta-OH-gliclazide [periplasm]. beta-glucuronidase reaction product export,7-beta-OH-gliclazide, periplasmatic, no gene assigned.
- 7-beta-OH-gliclazide [extracellular space] <=> 7-beta-OH-gliclazide [periplasm]. 7-beta-OH-gliclazide diffusion extracellular to periplasm, no gene assigned.
- 7-Dehydrochenodeoxycholate [extracellular space] <=> 7-Dehydrochenodeoxycholate [periplasm]. 7-Dehydrochenodeoxycholate diffusion extracellular to periplasm, no gene assigned.
- 3alpha,12alpha-Dihydroxy-7-oxo-5beta-cholanate [extracellular space] <=> 3alpha,12alpha-Dihydroxy-7-oxo-5beta-cholanate [periplasm]. 3alpha,12alpha-Dihydroxy-7-oxo-5beta-cholanate diffusion extracellular to periplasm, no gene assigned.
- 3alpha,12alpha-Dihydroxy-7-oxo-5beta-cholanate [periplasm] + proton [periplasm] <=> 3alpha,12alpha-Dihydroxy-7-oxo-5beta-cholanate [cytosol] + proton [cytosol]. Bile acid transport, 7-Dehydrocholate, periplasmatic, no gene assigned.
- 7-hydroxy-Efavirenz Glucuronide [extracellular space] <=> 7-hydroxy-Efavirenz Glucuronide [periplasm]. 7-hydroxy-Efavirenz Glucuronide diffusion extracellular to periplasm, no gene assigned.
- 7-hydroxy-Efavirenz Glucuronide [periplasm] + proton [periplasm] => 7-hydroxy-Efavirenz Glucuronide [cytosol] + proton [cytosol]. Glucuronate transport in via proton symport 7-hydroxy-Efavirenz Glucuronide, periplasmatic, no gene assigned.
- 7-hydroxy-Efavirenz [cytosol] => 7-hydroxy-Efavirenz [periplasm]. beta-glucuronidase reaction product export 7-hydroxy-Efavirenz, periplasmatic, no gene assigned.
- 7-hydroxy-Efavirenz [extracellular space] <=> 7-hydroxy-Efavirenz [periplasm]. 7-hydroxy-Efavirenz diffusion extracellular to periplasm, no gene assigned.
- 8,14-Dihydroxyefavirenz Glucuronide [extracellular space] <=> 8,14-Dihydroxyefavirenz Glucuronide [periplasm]. 8,14-Dihydroxyefavirenz Glucuronide diffusion extracellular to periplasm, no gene assigned.
- 8,14-Dihydroxyefavirenz Glucuronide [periplasm] + proton [periplasm] => 8,14-Dihydroxyefavirenz Glucuronide [cytosol] + proton [cytosol]. Glucuronate transport in via proton symport 8 14-Dihydroxyefavirenz Glucuronide, periplasmatic, no gene assigned.
- 8,14-Dihydroxyefavirenz [cytosol] => 8,14-Dihydroxyefavirenz [periplasm]. beta-glucuronidase reaction product export 8 14-Dihydroxyefavirenz, periplasmatic, no gene assigned.
- 8,14-Dihydroxyefavirenz [extracellular space] <=> 8,14-Dihydroxyefavirenz [periplasm]. 8,14-Dihydroxyefavirenz diffusion extracellular to periplasm, no gene assigned.
- 8-hydroxy-Efavirenz Glucuronide [extracellular space] <=> 8-hydroxy-Efavirenz Glucuronide [periplasm]. 8-hydroxy-Efavirenz Glucuronide diffusion extracellular to periplasm, no gene assigned.
- 8-hydroxy-Efavirenz Glucuronide [periplasm] + proton [periplasm] => 8-hydroxy-Efavirenz Glucuronide [cytosol] + proton [cytosol]. Glucuronate transport in via proton symport 8-hydroxy-Efavirenz Glucuronide, periplasmatic, no gene assigned.
- 8-hydroxy-Efavirenz [cytosol] => 8-hydroxy-Efavirenz [periplasm]. beta-glucuronidase reaction product export 8-hydroxy-Efavirenz, periplasmatic, no gene assigned.
- 8-hydroxy-Efavirenz [extracellular space] <=> 8-hydroxy-Efavirenz [periplasm]. 8-hydroxy-Efavirenz diffusion extracellular to periplasm, no gene assigned.
- N-Acetyl-5-Aminosalicylic Acid [cytosol] <=> N-Acetyl-5-Aminosalicylic Acid [periplasm]. N-Acetyl-5-Aminosalicylic Acid permease, periplasmatic, no gene assigned.
- N-Acetyl-5-Aminosalicylic Acid [extracellular space] <=> N-Acetyl-5-Aminosalicylic Acid [periplasm]. N-Acetyl-5-Aminosalicylic Acid diffusion extracellular to periplasm, no gene assigned.
- Acetaldehyde [extracellular space] <=> Acetaldehyde [periplasm]. acetaldehyde diffusion extracellular to periplasm, no gene assigned.
- Acetaldehyde [periplasm] <=> Acetaldehyde [cytosol]. Acetaldehyde Reversible Transport, periplasmatic, no gene assigned.
- N-acetyl-D-glucosamine [extracellular space] <=> N-acetyl-D-glucosamine [periplasm]. N-acetyl-D-glucosamine diffusion extracellular to periplasm, no gene assigned.
- N-acetyl-D-glucosamine [periplasm] + Phosphoenolpyruvate [cytosol] => N-acetyl-D-glucosamine 6-phosphate(2-) [cytosol] + Pyruvate [cytosol]. N-Acetyl-D-glucosamine transport via PEP:Pyr PTS, periplasmatic, no gene assigned.
- N-Acetylisoniazid [cytosol] <=> N-Acetylisoniazid [periplasm]. N-Acetylisoniazid permease, periplasmatic, no gene assigned.
- N-Acetylisoniazid [extracellular space] <=> N-Acetylisoniazid [periplasm]. N-Acetylisoniazid diffusion extracellular to periplasm, no gene assigned.
- Acetaminophen glucuronide [extracellular space] <=> Acetaminophen glucuronide [periplasm]. Acetaminophen glucuronide diffusion extracellular to periplasm, no gene assigned.
- Acetaminophen glucuronide [periplasm] + proton [periplasm] => Acetaminophen glucuronide [cytosol] + proton [cytosol]. Glucuronate transport in via proton symport Acetaminophen glucuronide, periplasmatic, no gene assigned.
- Acetaminophen Glucuronide [extracellular space] <=> Acetaminophen Glucuronide [periplasm]. Acetaminophen Glucuronide diffusion extracellular to periplasm, no gene assigned.
- Acetaminophen Glucuronide [periplasm] + proton [periplasm] => Acetaminophen Glucuronide [cytosol] + proton [cytosol]. Glucuronate transport in via proton symport Acetaminophen Glucuronide, periplasmatic, no gene assigned.
- acetaminophen/ paracetamol [cytosol] => acetaminophen/ paracetamol [periplasm]. beta-glucuronidase reaction product export Acetaminophen, periplasmatic, no gene assigned.
- acetaminophen/ paracetamol [extracellular space] <=> acetaminophen/ paracetamol [periplasm]. acetaminophen/ paracetamol diffusion extracellular to periplasm, no gene assigned.
- Acetyl 4-Aminobenzoylglycine Glucuronide [extracellular space] <=> Acetyl 4-Aminobenzoylglycine Glucuronide [periplasm]. Acetyl 4-Aminobenzoylglycine Glucuronide diffusion extracellular to periplasm, no gene assigned.
- Acetyl 4-Aminobenzoylglycine Glucuronide [periplasm] + proton [periplasm] => Acetyl 4-Aminobenzoylglycine Glucuronide [cytosol] + proton [cytosol]. Glucuronate transport in via proton symport Acetyl 4-Aminobenzoylglycine Glucuronide, periplasmatic, no gene assigned.
- Acetyl 4-Aminobenzoylglycine [cytosol] => Acetyl 4-Aminobenzoylglycine [periplasm]. beta-glucuronidase reaction product export Acetyl 4-Aminobenzoylglycine, periplasmatic, no gene assigned.
- Acetyl 4-Aminobenzoylglycine [extracellular space] <=> Acetyl 4-Aminobenzoylglycine [periplasm]. Acetyl 4-Aminobenzoylglycine diffusion extracellular to periplasm, no gene assigned.
- Acetate [extracellular space] <=> Acetate [periplasm]. acetate diffusion extracellular to periplasm, no gene assigned.
- Acetate [periplasm] <=> Acetate [cytosol]. acetate transporter, periplasmatic, no gene assigned.
- Adenosine [extracellular space] <=> Adenosine [periplasm]. Adenosine diffusion extracellular to periplasm, no gene assigned.
- Adenosine [periplasm] + proton [periplasm] <=> Adenosine [cytosol] + proton [cytosol]. Adenosine Transport Cnt3, periplasmatic, no gene assigned.
- Adenosylcobalamin [extracellular space] <=> Adenosylcobalamin [periplasm]. Adenosylcobalamin diffusion extracellular to periplasm, no gene assigned.
- Adenosylcobalamin [periplasm] + ATP [cytosol] + Water [cytosol] => Adenosylcobalamin [cytosol] + ADP [cytosol] + proton [cytosol] + hydrogenphosphate [cytosol]. Adenosylcobalamin transport via ABC system, periplasmatic, no gene assigned.
- Adenosylcobalamin [cytosol] => Adenosylcobalamin [periplasm]. Release of B12 by SIMPle Diffusion, periplasmatic, no gene assigned.